A KEGG organism pathway
Organism: Pseudomonas chlororaphis subsp. aurantiaca (Prokaryotes > Bacteria > other Gammaproteobacteria > Pseudomonas)
Projected from a reference pathway through KEGG orthologs, so not all of it need apply to this organism.

## Reactions
Feruloyl-CoA => 4-Hydroxy-3-methoxyphenyl-beta-hydroxypropanoyl-CoA. Feruloyl-CoA + H2O <=> 4-Hydroxy-3-methoxyphenyl-beta-hydroxypropanoyl-CoA (R05772, EC 4.1.2.61). Catalysed by feruloyl-CoA hydratase/lyase: JM49_12990.
4-Hydroxy-3-methoxyphenyl-beta-hydroxypropanoyl-CoA <=> 4-Hydroxy-3-methoxy-benzaldehyde + Acetyl-CoA (R05773, EC 4.1.2.61). Catalysed by feruloyl-CoA hydratase/lyase: JM49_12990.

This pathway is Biosynthesis of various alkaloids - Pseudomonas chlororaphis subsp. aurantiaca.
KEGG pathway pcp00996
Class: Metabolism > Biosynthesis of other secondary metabolites
